poly(3-O-beta-D-glucopyranosyl-N-acetylgalactosamine 1-phosphate) wall teichoic acid biosynthesis in an organism or community that the file does not name
Subsystem of filtered-Reactions.tbl (DriesClose/Validation-PaRMMoSaHN), a genome-scale metabolic model of an organism or community that the file does not name. It holds 4 reactions and 2 genes.

- H2O + UDP-N-acetylglucosamine → UDP + N-Acetyl-D-mannosamine in the cytosol. UDP-N-acetyl-D-glucosamine 2-epimerase (EC 5.1.3.14), encoded by MAHDIM_07225.
- UDP-N-acetylglucosamine ⇌ UDP-N-acetyl-D-mannosamine in the cytosol. UDP-N-acetyl-D-glucosamine 2-epimerase (EC 5.1.3.14), encoded by MAHDIM_07225.
- H2O + UDP-N-acetyl-D-mannosamine → UDP + N-Acetyl-D-mannosamine in the cytosol. N-acetyl-D-mannosamine N-acetylmannosaminohydrolase (EC 5.1.3.14), encoded by MAHDIM_07225.
- UDP-N-acetylglucosamine + Undecaprenylphosphate ⇌ UMP + Undecaprenyl diphospho N-acetyl-glucosamine in the cytosol. UDP-N-acetyl-D-glucosamine:undecaprenyl-phosphate N-acetyl-D-glucosamine phosphotransferase (EC 2.7.8.33), encoded by MAHDIM_10180.